Pathway: Metabolic pathways - Methanomethylovorans hollandica (part 4 of 4)
KEGG pathway mhz01100
Organism: Methanomethylovorans hollandica (Prokaryotes > Archaea > Methanobacteriota > Methanomethylovorans)
Genes are placed on KEGG's reference pathway by orthology. The organism may not use every step.

## Further reactions
  Acetyl phosphate <=> Acetate. Acetyl phosphate + H2O <=> Acetate + Orthophosphate (R00317, EC 3.6.1.7). Catalysed by acylphosphatase: Metho_0495.
  L-Cysteate <=> 3-Sulfopyruvate. L-Cysteate + 2-Oxoglutarate <=> 3-Sulfopyruvate + L-Glutamate (R02433, EC 2.6.1.1). Catalysed by aspartate aminotransferase: Metho_0198, Metho_0923.
  D-Alanine <=> D-Alanyl-D-alanine. ATP + 2 D-Alanine <=> ADP + Orthophosphate + D-Alanyl-D-alanine (R01150, EC 6.3.2.4). Catalysed by D-alanine-D-alanine ligase: Metho_2160.
  3-Sulfinylpyruvate <=> 3-Sulfino-L-alanine. 3-Sulfino-L-alanine + 2-Oxoglutarate <=> 3-Sulfinylpyruvate + L-Glutamate (R02619, EC 2.6.1.1). Catalysed by aspartate aminotransferase: Metho_0198, Metho_0923.
  L-Cysteine + [Enzyme]-cysteine <=> [Enzyme]-S-sulfanylcysteine. [Enzyme]-cysteine + L-Cysteine <=> [Enzyme]-S-sulfanylcysteine + L-Alanine (R07460, EC 2.8.1.7). Catalysed by cysteine desulfurase: Metho_1173, Metho_2275.
  Mercaptopyruvate <=> L-Cysteine. L-Cysteine + 2-Oxoglutarate <=> Mercaptopyruvate + Glutamate (R00896, EC 2.6.1.1). Catalysed by aspartate aminotransferase: Metho_0198, Metho_0923.
  Phosphoenolpyruvate <=> Pyruvate. Nucleoside triphosphate + Pyruvate <=> NDP + Phosphoenolpyruvate (R02320, EC 2.7.1.40). Catalysed by pyruvate kinase: Metho_1947.
  Phosphoenolpyruvate <=> Enolpyruvoyl-2-diphospho-5'-guanosine. Phosphoenolpyruvate + GTP <=> Enolpyruvoyl-2-diphospho-5'-guanosine + Diphosphate (R12646, EC 2.7.7.105). Catalysed by 2-phospho-L-lactate/phosphoenolpyruvate guanylyltransferase: Metho_0949.
  Enolpyruvoyl-2-diphospho-5'-guanosine <=> Dehydro coenzyme F420-0. Enolpyruvoyl-2-diphospho-5'-guanosine + 7,8-Didemethyl-8-hydroxy-5-deazariboflavin <=> GMP + Dehydro coenzyme F420-0 (R12648, EC 2.7.8.28). Catalysed by LPPG:FO 2-phospho-L-lactate transferase: Metho_2233.
  L-Threonine O-3-phosphate <=> D-1-Aminopropan-2-ol O-phosphate. L-Threonine O-3-phosphate <=> D-1-Aminopropan-2-ol O-phosphate + CO2 (R06530, EC 4.1.1.81). Catalysed by threonine-phosphate decarboxylase: Metho_1539, Metho_1540.
  D-Glutamate <=> D-Glutamine. D-Glutamine + H2O <=> D-Glutamate + Ammonia (R01579, EC 3.5.1.2). Catalysed by phosphoribosylformylglycinamidine synthase subunit PurQ / glutaminase: Metho_1051.
  5'-Methylthioadenosine <=> 5'-S-Methyl-5'-thioinosine. 5'-Methylthioadenosine + H2O <=> 5'-S-Methyl-5'-thioinosine + Ammonia (R09660, EC 3.5.4.31). Catalysed by 5-methylthioadenosine/S-adenosylhomocysteine deaminase: Metho_1914.
  5'-S-Methyl-5'-thioinosine <=> S-Methyl-5-thio-D-ribose 1-phosphate. 5'-S-Methyl-5'-thioinosine + Orthophosphate <=> Hypoxanthine + S-Methyl-5-thio-D-ribose 1-phosphate (R09668, EC 2.4.2.44). Catalysed by 5'-methylthioinosine phosphorylase: Metho_1549.
  (S)-Methylmalonate semialdehyde <=> Methylmalonate. (S)-Methylmalonate semialdehyde + NAD+ + H2O <=> Methylmalonate + NADH + H+ (R03869, EC 1.2.1.3). Catalysed by aldehyde dehydrogenase (NAD+): Metho_0357.
  D-Fructose 1,6-bisphosphate <=> 6-Deoxy-5-ketofructose 1-phosphate. Methylglyoxal + D-Fructose 1,6-bisphosphate <=> D-Glyceraldehyde 3-phosphate + 6-Deoxy-5-ketofructose 1-phosphate (R10049, EC 2.2.1.11). Catalysed by fructose-bisphosphate aldolase / 6-deoxy-5-ketofructose 1-phosphate synthase: Metho_0427.
  6-Deoxy-5-ketofructose 1-phosphate <=> 2-Amino-3,7-dideoxy-D-threo-hept-6-ulosonic acid. L-Aspartate 4-semialdehyde + 6-Deoxy-5-ketofructose 1-phosphate <=> 2-Amino-3,7-dideoxy-D-threo-hept-6-ulosonic acid + Hydroxypyruvaldehyde phosphate (R08568, EC 2.2.1.10). Catalysed by fructose-bisphosphate aldolase / 2-amino-3,7-dideoxy-D-threo-hept-6-ulosonate synthase: Metho_0254, Metho_0268.
  2-Amino-3,7-dideoxy-D-threo-hept-6-ulosonic acid <=> 3-Dehydroquinate. 2-Amino-3,7-dideoxy-D-threo-hept-6-ulosonic acid + H2O + NAD+ <=> 3-Dehydroquinate + Ammonia + NADH + H+ (R08569, EC 1.4.1.24). Catalysed by 3-dehydroquinate synthase II: Metho_0267.
  Guanosine 3'-diphosphate 5'-triphosphate <=> Guanosine 3',5'-bis(diphosphate). Guanosine 3'-diphosphate 5'-triphosphate + H2O <=> Guanosine 3',5'-bis(diphosphate) + Orthophosphate (R03409, EC 3.6.1.11, 3.6.1.40). Catalysed by exopolyphosphatase / guanosine-5'-triphosphate,3'-diphosphate pyrophosphatase: Metho_0781.
  GDP <=> GTP. GTP + Pyruvate <=> GDP + Phosphoenolpyruvate (R00430, EC 2.7.1.40). Catalysed by pyruvate kinase: Metho_1947.
  GTP <=> 3',5'-Cyclic GMP. GTP <=> 3',5'-Cyclic GMP + Diphosphate (R00434, EC 4.6.1.1). Catalysed by adenylate cyclase, class 2: Metho_2372.
  GMP <=> Guanosine. ATP + Guanosine <=> ADP + GMP (R01228, EC 2.7.1.73). Catalysed by nucleoside kinase: Metho_1694.
  Xanthosine 5'-phosphate <=> Xanthosine. Xanthosine 5'-phosphate + H2O <=> Xanthosine + Orthophosphate (R02719, EC 3.1.3.5). Catalysed by 5'/3'-nucleotidase: Metho_0467.
  dGTP <=> dGMP. dGTP + H2O <=> dGMP + Diphosphate (R01855, EC 3.6.1.-). Catalysed by XTP/dITP diphosphohydrolase: Metho_0571.
  Deoxyguanosine <=> dGMP. dGMP + H2O <=> Deoxyguanosine + Orthophosphate (R01968, EC 3.1.3.5). Catalysed by 5'/3'-nucleotidase: Metho_0467.
  GTP <=> 7,8-Dihydroneopterin 2',3'-cyclic phosphate. GTP + H2O <=> 7,8-Dihydroneopterin 2',3'-cyclic phosphate + Formate + Diphosphate (R10348, EC 3.5.4.39). Catalysed by GTP cyclohydrolase IV: Metho_0291.
  GTP <=> dGTP. GTP + Formate <=> dGTP + CO2 + H2O (R11633, EC 1.1.98.6). Catalysed by ribonucleoside-triphosphate reductase (formate): Metho_2110, Metho_2481, Metho_2654.
  Tetrahydrofolate <=> 5,10-Methenyltetrahydrofolate. 5'-Phosphoribosylglycinamide + 5,10-Methenyltetrahydrofolate + H2O <=> 5'-Phosphoribosyl-N-formylglycinamide + Tetrahydrofolate (R04326, EC 2.1.2.2). Catalysed by phosphoribosylglycinamide formyltransferase 1: Metho_2322.
  L-Methionine <=> Methanethiol. O-Acetyl-L-homoserine + Methanethiol <=> L-Methionine + Acetate (R00651, EC 2.5.1.49). Catalysed by O-acetylhomoserine (thiol)-lyase: Metho_0599, Metho_1088.
  AMP <=> Adenine. AMP + Diphosphate <=> Adenine + 5-Phospho-alpha-D-ribose 1-diphosphate (R00190, EC 2.4.2.7). Catalysed by adenine phosphoribosyltransferase: Metho_2234.
  ATP <=> 3',5'-Cyclic AMP. ATP <=> 3',5'-Cyclic AMP + Diphosphate (R00089, EC 4.6.1.1). Catalysed by adenylate cyclase, class 2: Metho_2372.
  dATP <=> dADP. dATP + Pyruvate <=> dADP + Phosphoenolpyruvate (R01138, EC 2.7.1.40). Catalysed by pyruvate kinase: Metho_1947.
  dADP <=> dAMP. ATP + dAMP <=> ADP + dADP (R01547, EC 2.7.4.3). Catalysed by adenylate kinase: Metho_2001; adenylate kinase: Metho_2181.
  dAMP <=> Deoxyadenosine. dAMP + H2O <=> Deoxyadenosine + Orthophosphate (R02088, EC 3.1.3.5). Catalysed by 5'/3'-nucleotidase: Metho_0467.
  ATP <=> dATP. ATP + Formate <=> dATP + CO2 + H2O (R11634, EC 1.1.98.6). Catalysed by ribonucleoside-triphosphate reductase (formate): Metho_2110, Metho_2481, Metho_2654.
  Sulfite <=> Hydrogen sulfide. Sulfite + 3 NADH + 3 H+ <=> Hydrogen sulfide + 3 NAD+ + 3 H2O (R10146). Catalysed by anaerobic sulfite reductase subunit C: Metho_0335.
  Methanethiol <=> Dimethyl sulfide. S-Adenosyl-L-methionine + Methanethiol <=> S-Adenosyl-L-homocysteine + Dimethyl sulfide (R11546, EC 2.1.1.334). Catalysed by methanethiol S-methyltransferase: Metho_0527.
  1-(5'-Phosphoribosyl)-5-amino-4-imidazolecarboxamide <=> 5-Amino-4-imidazolecarboxyamide. 1-(5'-Phosphoribosyl)-5-amino-4-imidazolecarboxamide + Diphosphate <=> 5-Amino-4-imidazolecarboxyamide + 5-Phospho-alpha-D-ribose 1-diphosphate (R04378, EC 2.4.2.7). Catalysed by adenine phosphoribosyltransferase: Metho_2234.
  IMP <=> Inosine. ATP + Inosine <=> ADP + IMP (R01131, EC 2.7.1.73). Catalysed by nucleoside kinase: Metho_1694.
  Hypoxanthine <=> Adenine. Adenine + H2O <=> Hypoxanthine + Ammonia (R01244, EC 3.5.4.2). Catalysed by adenine deaminase: Metho_1527.
  2-Oxobutanoate <=> Propanoyl-CoA. 2 Oxidized ferredoxin + 2-Oxobutanoate + CoA <=> 2 Reduced ferredoxin + Propanoyl-CoA + CO2 + 2 H+ (R01199, EC 1.2.7.1). Catalysed by pyruvate ferredoxin oxidoreductase alpha subunit: Metho_2440; pyruvate ferredoxin oxidoreductase beta subunit: Metho_2441; pyruvate ferredoxin oxidoreductase delta subunit: Metho_2439; pyruvate ferredoxin oxidoreductase gamma subunit: Metho_2438.
  (S)-3-Methyl-2-oxopentanoic acid <=> (S)-2-Methylbutanoyl-CoA. (S)-3-Methyl-2-oxopentanoic acid + CoA + 2 Oxidized ferredoxin <=> (S)-2-Methylbutanoyl-CoA + CO2 + 2 Reduced ferredoxin + H+ (R08567, EC 1.2.7.7). Catalysed by 2-oxoisovalerate ferredoxin oxidoreductase alpha subunit: Metho_2049; 2-oxoisovalerate ferredoxin oxidoreductase beta subunit: Metho_2050; 2-oxoisovalerate ferredoxin oxidoreductase delta subunit: Metho_2048.
  D-Fructose <=> D-Fructose 6-phosphate. ATP + D-Fructose <=> ADP + D-Fructose 6-phosphate (R00760, EC 2.7.1.4). Catalysed by fructokinase: Metho_2261.
  D-Fructose 1-phosphate <=> Glycerone phosphate. D-Fructose 1-phosphate <=> Glycerone phosphate + D-Glyceraldehyde (R02568, EC 4.1.2.13). Catalysed by fructose-bisphosphate aldolase / 6-deoxy-5-ketofructose 1-phosphate synthase: Metho_0427; fructose-bisphosphate aldolase / 2-amino-3,7-dideoxy-D-threo-hept-6-ulosonate synthase: Metho_0254, Metho_0268.
  D-Fructose 1-phosphate <=> 6-Deoxy-5-ketofructose 1-phosphate. Methylglyoxal + D-Fructose 1-phosphate <=> D-Glyceraldehyde + 6-Deoxy-5-ketofructose 1-phosphate (R10050, EC 2.2.1.11). Catalysed by fructose-bisphosphate aldolase / 6-deoxy-5-ketofructose 1-phosphate synthase: Metho_0427.
  beta-D-Glucose <=> beta-D-Glucose 6-phosphate. beta-D-Glucose + ADP <=> beta-D-Glucose 6-phosphate + AMP (R09086, EC 2.7.1.147). Catalysed by ADP-dependent phosphofructokinase/glucokinase: Metho_2034, Metho_2035.
  CTP <=> CMP. CTP + H2O <=> CMP + Diphosphate (R00515, EC 3.6.1.-). Catalysed by nucleoside triphosphate pyrophosphatase: Metho_0933.
  CMP <=> Cytidine. CMP + H2O <=> Cytidine + Orthophosphate (R00511, EC 3.1.3.5). Catalysed by 5'/3'-nucleotidase: Metho_0467.
  Uracil <=> Cytosine. Cytosine + H2O <=> Uracil + Ammonia (R00974, EC 3.5.4.1). Catalysed by cytosine/creatinine deaminase: Metho_1301.
  CMP <=> Cytidine. ATP + Cytidine <=> ADP + CMP (R00513, EC 2.7.1.213). Catalysed by nucleoside kinase: Metho_1694.
  CDP <=> CMP. ATP + CMP <=> ADP + CDP (R00512, EC 2.7.4.25). Catalysed by CMP/dCMP kinase: Metho_1999.
  dUDP <=> dUMP. ATP + dUMP <=> ADP + dUDP (R02098, EC 2.7.4.9). Catalysed by dTMP kinase: Metho_1720.
  dUMP <=> dCMP. dCMP + H2O <=> dUMP + Ammonia (R01663, EC 3.5.4.12). Catalysed by dCMP deaminase: Metho_2078.
  dUTP <=> UTP. UTP + Formate <=> dUTP + CO2 + H2O (R11635, EC 1.1.98.6). Catalysed by ribonucleoside-triphosphate reductase (formate): Metho_2110, Metho_2481, Metho_2654.
  CTP <=> dCTP. CTP + Formate <=> dCTP + CO2 + H2O (R11636, EC 1.1.98.6). Catalysed by ribonucleoside-triphosphate reductase (formate): Metho_2110, Metho_2481, Metho_2654.
  L-Lysine <=> (2R,3R)-3-Methylornithine (R10010, EC 5.4.99.58). Catalysed by methylornithine synthase: Metho_0021.
  (2R,3R)-3-Methylornithine <=> (2R,3R)-3-Methylornithinyl-N6-lysine. L-Lysine + (2R,3R)-3-Methylornithine + ATP <=> (2R,3R)-3-Methylornithinyl-N6-lysine + Products of ATP breakdown (R10011, EC 6.3.2.59). Catalysed by 3-methylornithine--L-lysine ligase: Metho_0020.
  (2R,3R)-3-Methylornithinyl-N6-lysine <=> (2R,3R)-3-Methylglutamyl-5-semialdehyde-N6-lysine. (2R,3R)-3-Methylornithinyl-N6-lysine + NAD+ + H2O <=> (2R,3R)-3-Methylglutamyl-5-semialdehyde-N6-lysine + Ammonia + NADH + H+ (R10012, EC 1.4.1.-). Catalysed by 3-methylornithyl-N6-L-lysine dehydrogenase: Metho_0019.
  L-Serine <=> 5,10-Methylenetetrahydromethanopterin. L-Serine + 5,6,7,8-Tetrahydromethanopterin <=> 5,10-Methylenetetrahydromethanopterin + Glycine + H2O (R09099, EC 2.1.2.1). Catalysed by glycine hydroxymethyltransferase: Metho_2321.
  Uroporphyrinogen I <=> Coproporphyrinogen I. Uroporphyrinogen I <=> Coproporphyrinogen I + 4 CO2 (R04972, EC 4.1.1.37). Catalysed by uroporphyrinogen decarboxylase: Metho_0364, Metho_2301.
  Hydroxyproline <=> L-1-Pyrroline-3-hydroxy-5-carboxylate. Hydroxyproline + NAD+ <=> L-1-Pyrroline-3-hydroxy-5-carboxylate + NADH + H+ (R03291, EC 1.5.1.2). Catalysed by pyrroline-5-carboxylate reductase: Metho_2205.
  Hydroxyproline <=> L-1-Pyrroline-3-hydroxy-5-carboxylate. Hydroxyproline + NADP+ <=> L-1-Pyrroline-3-hydroxy-5-carboxylate + NADPH + H+ (R03293, EC 1.5.1.2). Catalysed by pyrroline-5-carboxylate reductase: Metho_2205.
  alpha-D-Ribose 1-phosphate <=> D-Ribose 5-phosphate (R01057, EC 5.4.2.2). Catalysed by phosphomannomutase / phosphoglucomutase: Metho_2209.
  UMP <=> UTP. UTP + H2O <=> UMP + Diphosphate (R00662, EC 3.6.1.-). Catalysed by nucleoside triphosphate pyrophosphatase: Metho_0933.
  UMP <=> Uridine. UMP + H2O <=> Uridine + Orthophosphate (R00963, EC 3.1.3.5). Catalysed by 5'/3'-nucleotidase: Metho_0467.
  Riboflavin <=> FMN. CTP + Riboflavin <=> CDP + FMN (R08574, EC 2.7.1.161). Catalysed by riboflavin kinase, archaea type: Metho_0115.
  Thiamin diphosphate <=> Thiamin monophosphate. Thiamin diphosphate + H2O <=> Thiamin monophosphate + Orthophosphate (R00615, EC 3.6.1.-). Catalysed by ribosome biogenesis GTPase / thiamine phosphate phosphatase: Metho_1307.
  Thiamin diphosphate <=> Thiamin triphosphate. Thiamin diphosphate + ADP <=> Thiamin triphosphate + AMP (R11319, EC 2.7.4.3). Catalysed by adenylate kinase: Metho_2001.
  Inositol 1-phosphate <=> myo-Inositol. Inositol 1-phosphate + H2O <=> myo-Inositol + Orthophosphate (R01185, EC 3.1.3.25). Catalysed by myo-inositol-1(or 4)-monophosphatase: Metho_0888.
  Menaquinone <=> Menaquinol. Menaquinone + H+ + NADH <=> Menaquinol + NAD+ (R02964, EC 1.6.5.2). Catalysed by NAD(P)H dehydrogenase (quinone): Metho_1023.
  L-Aspartate 4-semialdehyde <=> L-Homocysteine. Hydrogen sulfide + L-Aspartate 4-semialdehyde + 2 Reduced ferredoxin + 2 H+ <=> L-Homocysteine + H2O + 2 Oxidized ferredoxin (R12505, EC 2.8.1.16). Catalysed by L-aspartate semialdehyde sulfurtransferase: Metho_0925; L-aspartate semialdehyde sulfurtransferase ferredoxin: Metho_0926.
  D-Glucuronolactone <=> D-Glucarate. D-Glucuronolactone + NAD+ + 2 H2O <=> D-Glucarate + NADH + H+ (R02957, EC 1.2.1.3). Catalysed by aldehyde dehydrogenase (NAD+): Metho_0357.
  Adenosyl cobyrinate hexaamide <=> Adenosyl cobinamide. Adenosyl cobyrinate hexaamide + (R)-1-Aminopropan-2-ol <=> Adenosyl cobinamide + H2O (R05226, EC 3.5.1.90). Catalysed by adenosylcobinamide hydrolase: Metho_0085.
  Indole-3-acetaldehyde <=> Indole-3-acetate. Indole-3-acetaldehyde + NAD+ + H2O <=> Indole-3-acetate + NADH + H+ (R02678, EC 1.2.1.3). Catalysed by aldehyde dehydrogenase (NAD+): Metho_0357.
  Phenylacetyl-CoA <=> Phenylacetic acid. Phenylacetyl-CoA + H2O <=> Phenylacetic acid + CoA (R09840, EC 3.1.2.-). Catalysed by acyl-CoA thioesterase: Metho_1773.
  3-Hydroxyanthranilate <=> Cinnavalininate. 2 3-Hydroxyanthranilate + 4 Oxygen <=> Cinnavalininate + 2 Superoxide + 2 Hydrogen peroxide + 2 H+ (R02670, EC 1.11.1.6). Catalysed by catalase: Metho_1739.
  Nicotinate D-ribonucleotide <=> Nicotinate. Nicotinate D-ribonucleotide + Diphosphate + ADP + Orthophosphate <=> Nicotinate + 5-Phospho-alpha-D-ribose 1-diphosphate + ATP + H2O + H+ (R01724, EC 6.3.4.21). Catalysed by nicotinate phosphoribosyltransferase: Metho_1380.
  Nicotinate D-ribonucleotide <=> Deamino-NAD+. Deamino-NAD+ + H2O <=> AMP + Nicotinate D-ribonucleotide (R03004, EC 3.6.1.22). Catalysed by NAD+ diphosphatase: Metho_1993.
  Nicotinate D-ribonucleotide <=> Nicotinate D-ribonucleoside. Nicotinate D-ribonucleotide + H2O <=> Nicotinate D-ribonucleoside + Orthophosphate (R03346, EC 3.1.3.5). Catalysed by 5'/3'-nucleotidase: Metho_0467.
  NAD+ <=> NADP+. ATP + NAD+ <=> ADP + NADP+ (R00104, EC 2.7.1.23). Catalysed by NAD+ kinase: Metho_0887.
  NAD+ <=> Nicotinamide. NAD+ + Histone N6-acetyl-L-lysine + H2O <=> Nicotinamide + Histone-L-lysine + O-Acetyl-ADP-ribose + H+ (R10633, EC 2.3.1.286). Catalysed by NAD-dependent protein deacetylase/lipoamidase: Metho_1061.
  NAD+ <=> Nicotinamide. NAD+ + Protein N6-acetyl-L-lysine + H2O <=> Nicotinamide + Protein lysine + O-Acetyl-ADP-ribose + H+ (R10634, EC 2.3.1.286). Catalysed by NAD-dependent protein deacetylase/lipoamidase: Metho_1061.
  dGDP <=> dGTP. dGTP + Pyruvate <=> dGDP + Phosphoenolpyruvate (R01858, EC 2.7.1.40). Catalysed by pyruvate kinase: Metho_1947.
  dCDP <=> dCMP. ATP + dCMP <=> ADP + dCDP (R01665, EC 2.7.4.25). Catalysed by CMP/dCMP kinase: Metho_1999.
  4-Methyl-2-oxopentanoate <=> 3-Methylbutanoyl-CoA. 4-Methyl-2-oxopentanoate + CoA + 2 Oxidized ferredoxin <=> 3-Methylbutanoyl-CoA + CO2 + 2 Reduced ferredoxin + H+ (R08566, EC 1.2.7.7). Catalysed by 2-oxoisovalerate ferredoxin oxidoreductase alpha subunit: Metho_2049; 2-oxoisovalerate ferredoxin oxidoreductase beta subunit: Metho_2050; 2-oxoisovalerate ferredoxin oxidoreductase delta subunit: Metho_2048.
  Formylmethanofuran <=> Formate. Formylmethanofuran + H2O <=> Formate + Methanofuran (R08060, EC 1.2.7.12). Catalysed by formylmethanofuran dehydrogenase subunit A: Metho_0729; formylmethanofuran dehydrogenase subunit B: Metho_0732, Metho_1809; formylmethanofuran dehydrogenase subunit C: Metho_0730; formylmethanofuran dehydrogenase subunit D: Metho_0731, Metho_1808; 4Fe-4S ferredoxin: Metho_0728, Metho_1080; 4Fe-4S ferredoxin: Metho_1810; formylmethanofuran dehydrogenase subunit E: Metho_1571.
  Links Coenzyme M + 5-Methyl-H4SPT and 2-(Methylthio)ethanesulfonate + Tetrahydrosarcinapterin. 5-Methyl-H4SPT + Coenzyme M + 2 Sodium cation(side 1) <=> Tetrahydrosarcinapterin + 2-(Methylthio)ethanesulfonate + 2 Sodium cation(side 2) (R12291, EC 7.2.1.4). Catalysed by tetrahydromethanopterin S-methyltransferase subunit A: Metho_0912, Metho_2092; tetrahydromethanopterin S-methyltransferase subunit B: Metho_2093; tetrahydromethanopterin S-methyltransferase subunit C: Metho_2094; tetrahydromethanopterin S-methyltransferase subunit D: Metho_2095; tetrahydromethanopterin S-methyltransferase subunit E: Metho_2096; tetrahydromethanopterin S-methyltransferase subunit F: Metho_2091; tetrahydromethanopterin S-methyltransferase subunit G: Metho_2090; tetrahydromethanopterin S-methyltransferase subunit H: Metho_2089.
  Indole <=> L-Tryptophan. L-Serine + Indole <=> L-Tryptophan + H2O (R00674, EC 4.2.1.20). Catalysed by tryptophan synthase alpha chain: Metho_0862; tryptophan synthase beta chain: Metho_0863; tryptophan synthase beta chain: Metho_1857.
  O-Phospho-L-serine <=> L-Cysteine. O-Phospho-L-serine + Hydrogen sulfide <=> L-Cysteine + Orthophosphate (R07274, EC 2.5.1.47). Catalysed by cysteine synthase: Metho_0596.
  dTTP <=> dTMP. dTTP + H2O <=> dTMP + Diphosphate (R11323, EC 3.6.1.-). Catalysed by nucleoside triphosphate pyrophosphatase: Metho_0933.
  Thymidine <=> dTMP. dTMP + H2O <=> Thymidine + Orthophosphate (R01569, EC 3.1.3.5). Catalysed by 5'/3'-nucleotidase: Metho_0467.
  Biotin <=> Biotinyl-5'-AMP. ATP + Biotin <=> Diphosphate + Biotinyl-5'-AMP (R01074, EC 6.3.4.15). Catalysed by BirA family transcriptional regulator, biotin operon repressor / biotin---[acetyl-CoA-carboxylase] ligase: Metho_0791.
  Biotinyl-5'-AMP <=> Holo-[carboxylase]. Biotinyl-5'-AMP + Apo-[carboxylase] <=> AMP + Holo-[carboxylase] (R05145, EC 6.3.4.15). Catalysed by BirA family transcriptional regulator, biotin operon repressor / biotin---[acetyl-CoA-carboxylase] ligase: Metho_0791.
  Starch <=> Dextrin. Starch <=> Dextrin + Maltose (R02112, EC 3.2.1.1). Catalysed by alpha-amylase: Metho_1095, Metho_1364; alpha-amylase: Metho_1094.
  Maltodextrin <=> Maltose. Maltodextrin + H2O <=> Maltose (R11262, EC 3.2.1.1). Catalysed by alpha-amylase: Metho_1095, Metho_1364; alpha-amylase: Metho_1094.
  S-Adenosyl-L-homocysteine <=> S-Inosyl-L-homocysteine. S-Adenosyl-L-homocysteine + H2O <=> S-Inosyl-L-homocysteine + Ammonia (R00193, EC 3.5.4.28). Catalysed by 5-methylthioadenosine/S-adenosylhomocysteine deaminase: Metho_1914.
  S-Inosyl-L-homocysteine <=> L-Homocysteine. S-Inosyl-L-homocysteine + H2O <=> Inosine + L-Homocysteine (R12588, EC 3.13.1.9). Catalysed by S-inosyl-L-homocysteine hydrolase: Metho_1915.
  Reduced FMN <=> Prenylated FMNH2. Dimethylallyl phosphate + Reduced FMN <=> Prenylated FMNH2 + Orthophosphate (R11225, EC 2.5.1.129). Catalysed by flavin prenyltransferase: Metho_2230.
  5,6,7,8-Tetrahydromethanopterin + Formaldehyde <=> 5,10-Methylenetetrahydromethanopterin. 5,6,7,8-Tetrahydromethanopterin + Formaldehyde <=> 5,10-Methylenetetrahydromethanopterin + H2O (R08058, EC 4.2.1.147). Catalysed by 5,6,7,8-tetrahydromethanopterin hydro-lyase: Metho_1162; bifunctional enzyme Fae/Hps: Metho_0261.
  Molybdoenzyme molybdenum cofactor <=> Guanylyl molybdenum cofactor. Molybdoenzyme molybdenum cofactor + GTP <=> Guanylyl molybdenum cofactor + Diphosphate (R11581, EC 2.7.7.77). Catalysed by molybdenum cofactor guanylyltransferase: Metho_0803.
  Propanoate <=> Propanoyl-CoA. ATP + Propanoate + CoA <=> ADP + Orthophosphate + Propanoyl-CoA (R00920, EC 6.2.1.13). Catalysed by acetate---CoA ligase (ADP-forming): Metho_0585.
  Propanoate <=> Propanoyl-CoA. ATP + Propanoate + CoA <=> AMP + Diphosphate + Propanoyl-CoA (R00925, EC 6.2.1.1). Catalysed by acetyl-CoA synthetase: Metho_1338, Metho_2047, Metho_2385.
  D-Tagatose 6-phosphate <=> D-Tagatose 1,6-bisphosphate. D-Tagatose 6-phosphate + ATP <=> D-Tagatose 1,6-bisphosphate + ADP (R03236, EC 2.7.1.11). Catalysed by 6-phosphofructokinase 2: Metho_0565.
  D-Tagatose 6-phosphate <=> D-Tagatose 1,6-bisphosphate. CTP + D-Tagatose 6-phosphate <=> CDP + D-Tagatose 1,6-bisphosphate (R03237, EC 2.7.1.11). Catalysed by 6-phosphofructokinase 2: Metho_0565.
  D-Tagatose 6-phosphate <=> D-Tagatose 1,6-bisphosphate. UTP + D-Tagatose 6-phosphate <=> UDP + D-Tagatose 1,6-bisphosphate (R03238, EC 2.7.1.11). Catalysed by 6-phosphofructokinase 2: Metho_0565.
  D-Tagatose 6-phosphate <=> D-Tagatose 1,6-bisphosphate. ITP + D-Tagatose 6-phosphate <=> IDP + D-Tagatose 1,6-bisphosphate (R03239, EC 2.7.1.11). Catalysed by 6-phosphofructokinase 2: Metho_0565.
  myo-Inositol 4-phosphate <=> myo-Inositol. myo-Inositol 4-phosphate + H2O <=> myo-Inositol + Orthophosphate (R01186, EC 3.1.3.25). Catalysed by myo-inositol-1(or 4)-monophosphatase: Metho_0888.
  4-Aminobutyraldehyde <=> 4-Aminobutanoate. 4-Aminobutyraldehyde + NADP+ + H2O <=> 4-Aminobutanoate + NADPH + H+ (R01986, EC 1.2.1.3). Catalysed by aldehyde dehydrogenase (NAD+): Metho_0357.
  4-Aminobutyraldehyde <=> 4-Aminobutanoate. 4-Aminobutyraldehyde + NAD+ + H2O <=> 4-Aminobutanoate + NADH + H+ (R02549, EC 1.2.1.3). Catalysed by aldehyde dehydrogenase (NAD+): Metho_0357.
  Creatinine <=> N-Methylhydantoin. Creatinine + H2O <=> N-Methylhydantoin + Ammonia (R02922, EC 3.5.4.21). Catalysed by cytosine/creatinine deaminase: Metho_1301.
  D-Glucose 6-phosphate <=> D-Fructose 6-phosphate (R00771, EC 5.3.1.9). Catalysed by glucose-6-phosphate isomerase, archaeal: Metho_2066.
  D-Glucose 6-phosphate <=> 1D-myo-Inositol 3-phosphate (R07324, EC 5.5.1.4). Catalysed by myo-inositol-1-phosphate synthase: Metho_2257.
  Cys-Gly <=> Glycine + L-Cysteine. Cys-Gly + H2O <=> L-Cysteine + Glycine (R00899, EC 3.4.11.2, 3.4.13.-). Catalysed by aminopeptidase N: Metho_1509; dipeptidase D: Metho_1041.
  R-S-Cysteinylglycine <=> S-Substituted L-cysteine. R-S-Cysteinylglycine + H2O <=> S-Substituted L-cysteine + Glycine (R04951, EC 3.4.11.2, 3.4.13.-). Catalysed by aminopeptidase N: Metho_1509; dipeptidase D: Metho_1041.
  L-Fuculose 1-phosphate <=> Glycerone phosphate. L-Fuculose 1-phosphate <=> Glycerone phosphate + (S)-Lactaldehyde (R02262, EC 4.1.2.17). Catalysed by L-fuculose-phosphate aldolase: Metho_0443.
  (R)-Malate <=> Pyruvate. (R)-Malate + NAD+ <=> Pyruvate + CO2 + NADH + H+ (R00215, EC 1.1.1.83). Catalysed by tartrate dehydrogenase/decarboxylase / D-malate dehydrogenase: Metho_0132.
  ITP <=> IMP. ITP + H2O <=> IMP + Diphosphate (R00720, EC 3.6.1.66). Catalysed by XTP/dITP diphosphohydrolase: Metho_0571.
  ITP <=> IDP. ATP + IDP <=> ADP + ITP (R00722, EC 2.7.4.6). Catalysed by nucleoside-diphosphate kinase: Metho_1518.
  O-Acetyl-L-homoserine <=> L-Homocysteine. O-Acetyl-L-homoserine + Hydrogen sulfide <=> L-Homocysteine + Acetate (R01287, EC 2.5.1.49). Catalysed by O-acetylhomoserine (thiol)-lyase: Metho_0599, Metho_1088.
  5-Methylcytosine <=> Thymine. 5-Methylcytosine + H2O <=> Thymine + Ammonia (R01411, EC 3.5.4.1). Catalysed by cytosine/creatinine deaminase: Metho_1301.
  Deoxycytidine <=> dCMP. dCMP + H2O <=> Deoxycytidine + Orthophosphate (R01664, EC 3.1.3.5). Catalysed by 5'/3'-nucleotidase: Metho_0467.
  (R)-S-Lactoylglutathione <=> (R)-Lactate. (R)-S-Lactoylglutathione + H2O <=> Glutathione + (R)-Lactate (R01736, EC 3.1.2.6). Catalysed by hydroxyacylglutathione hydrolase: Metho_2134, Metho_2404.
  O-Acetyl-L-homoserine <=> L-Homoserine. Acetyl-CoA + L-Homoserine <=> CoA + O-Acetyl-L-homoserine (R01776, EC 2.3.1.31). Catalysed by homoserine O-acetyltransferase/O-succinyltransferase: Metho_1089.
  O-Acetyl-L-homoserine <=> L-Homocysteine. O-Acetyl-L-homoserine + Thiosulfate + Thioredoxin + H+ <=> L-Homocysteine + Sulfite + Thioredoxin disulfide + Acetate (R02026). Catalysed by O-acetylhomoserine (thiol)-lyase: Metho_0599, Metho_1088.
  Imidazole-4-acetaldehyde <=> Imidazole-4-acetate. Imidazole-4-acetaldehyde + NAD+ + H2O <=> Imidazole-4-acetate + NADH + H+ (R04065, EC 1.2.1.3). Catalysed by aldehyde dehydrogenase (NAD+): Metho_0357.
  Nicotinamide-beta-riboside <=> Nicotinamide D-ribonucleotide. Nicotinamide D-ribonucleotide + H2O <=> Nicotinamide-beta-riboside + Orthophosphate (R02323, EC 3.1.3.5). Catalysed by 5'/3'-nucleotidase: Metho_0467.
  Nicotinamide D-ribonucleotide <=> NAD+. NAD+ + H2O <=> AMP + Nicotinamide D-ribonucleotide (R00103, EC 3.6.1.22). Catalysed by NAD+ diphosphatase: Metho_1993.
  Nicotinamide D-ribonucleotide <=> NAD+. ATP + Nicotinamide D-ribonucleotide <=> Diphosphate + NAD+ (R00137, EC 2.7.7.1). Catalysed by nicotinamide-nucleotide adenylyltransferase: Metho_2245.
  Deoxyuridine <=> dUMP. dUMP + H2O <=> Deoxyuridine + Orthophosphate (R02102, EC 3.1.3.5). Catalysed by 5'/3'-nucleotidase: Metho_0467.
  beta-D-Fructose 6-phosphate <=> alpha-D-Glucose 6-phosphate. alpha-D-Glucose 6-phosphate <=> beta-D-Fructose 6-phosphate (R02740, EC 5.3.1.9). Catalysed by glucose-6-phosphate isomerase, archaeal: Metho_2066.
  3-Oxoacyl-[acyl-carrier protein] <=> (3R)-3-Hydroxyacyl-[acyl-carrier protein]. (3R)-3-Hydroxyacyl-[acyl-carrier protein] + NADP+ <=> 3-Oxoacyl-[acyl-carrier protein] + NADPH + H+ (R02767, EC 1.1.1.100). Catalysed by 3-oxoacyl-[acyl-carrier protein] reductase: Metho_2449.
  XTP <=> Xanthosine 5'-phosphate. XTP + H2O <=> Xanthosine 5'-phosphate + Diphosphate (R02720, EC 3.6.1.66). Catalysed by XTP/dITP diphosphohydrolase: Metho_0571.
  Reduced coenzyme F420 <=> Coenzyme F420. Coenzyme F420 + Hydrogen <=> Reduced coenzyme F420 (R03025, EC 1.12.98.1). Catalysed by coenzyme F420 hydrogenase subunit beta: Metho_0305, Metho_1361.
  4-Trimethylammoniobutanal <=> 4-Trimethylammoniobutanoate. 4-Trimethylammoniobutanal + NAD+ + H2O <=> 4-Trimethylammoniobutanoate + NADH + H+ (R03283, EC 1.2.1.3). Catalysed by aldehyde dehydrogenase (NAD+): Metho_0357.
  3'-AMP <=> Adenosine. 3'-AMP + H2O <=> Adenosine + Orthophosphate (R01562, EC 3.1.3.6). Catalysed by 5'/3'-nucleotidase: Metho_0467.
  3'-UMP <=> Uridine. 3'-UMP + H2O <=> Uridine + Orthophosphate (R01877, EC 3.1.3.6). Catalysed by 5'/3'-nucleotidase: Metho_0467.
  Carbamate <=> Carbamoyl phosphate. ATP + Carbamate <=> ADP + Carbamoyl phosphate (R01395, EC 6.3.5.5). Catalysed by carbamoyl-phosphate synthase large subunit: Metho_1084; carbamoyl-phosphate synthase small subunit: Metho_1083.
  L-Selenocysteine <=> L-Alanine + Hydrogen selenide. L-Selenocysteine + Reduced acceptor <=> Hydrogen selenide + L-Alanine + Acceptor (R03599, EC 4.4.1.16). Catalysed by cysteine desulfurase / selenocysteine lyase: Metho_2171.
  Phylloquinone <=> Phylloquinol. Phylloquinone + NADH + H+ <=> Phylloquinol + NAD+ (R03816, EC 1.6.5.2). Catalysed by NAD(P)H dehydrogenase (quinone): Metho_1023.
  Glutaminyl-tRNA <=> L-Glutamyl-tRNA(Gln). Glutaminyl-tRNA + L-Glutamate + Orthophosphate + ADP <=> L-Glutamyl-tRNA(Gln) + L-Glutamine + ATP + H2O (R03905, EC 6.3.5.7). Catalysed by aspartyl-tRNA(Asn)/glutamyl-tRNA(Gln) amidotransferase subunit A: Metho_0332; aspartyl-tRNA(Asn)/glutamyl-tRNA(Gln) amidotransferase subunit B: Metho_0331; aspartyl-tRNA(Asn)/glutamyl-tRNA(Gln) amidotransferase subunit C: Metho_0333; glutamyl-tRNA(Gln) amidotransferase subunit E: Metho_1081; glutamyl-tRNA(Gln) amidotransferase subunit D: Metho_1010.
  3'-CMP <=> Cytidine. 3'-CMP + H2O <=> Cytidine + Orthophosphate (R02370, EC 3.1.3.6). Catalysed by 5'/3'-nucleotidase: Metho_0467.
  Phenylpropanoate <=> trans-Cinnamate. Phenylpropanoate + NAD+ <=> trans-Cinnamate + NADH + H+ (R02252, EC 1.3.1.31). Catalysed by 2-enoate reductase: Metho_0353.
  5-Hydroxyindoleacetaldehyde <=> 5-Hydroxyindoleacetate. 5-Hydroxyindoleacetaldehyde + NAD+ + H2O <=> 5-Hydroxyindoleacetate + H+ + NADH (R04903, EC 1.2.1.3). Catalysed by aldehyde dehydrogenase (NAD+): Metho_0357.
  Selenohomocysteine <=> L-Selenomethionine. Selenohomocysteine + 5-Methyltetrahydropteroyltri-L-glutamate <=> L-Selenomethionine + Tetrahydropteroyltri-L-glutamate (R09365, EC 2.1.1.14). Catalysed by 5-methyltetrahydropteroyltriglutamate--homocysteine methyltransferase: Metho_2427.
  L-Selenomethionine <=> Selenomethionyl-tRNA(Met). ATP + L-Selenomethionine + tRNA(Met) <=> AMP + Diphosphate + Selenomethionyl-tRNA(Met) (R04773, EC 6.1.1.10). Catalysed by methionyl-tRNA synthetase: Metho_2371.
  Guanosine 3'-phosphate <=> Guanosine. Guanosine 3'-phosphate + H2O <=> Guanosine + Orthophosphate (R02148, EC 3.1.3.6). Catalysed by 5'/3'-nucleotidase: Metho_0467.
  trans-3-Chloroacrylic acid <=> trans-3-Chloroallyl aldehyde. trans-3-Chloroallyl aldehyde + H2O <=> trans-3-Chloroacrylic acid + 2 H+ (R05237, EC 1.2.1.3). Catalysed by aldehyde dehydrogenase (NAD+): Metho_0357.
  cis-3-Chloroacrylic acid <=> cis-3-Chloroallyl aldehyde. cis-3-Chloroallyl aldehyde + H2O <=> cis-3-Chloroacrylic acid + 2 H+ (R05238, EC 1.2.1.3). Catalysed by aldehyde dehydrogenase (NAD+): Metho_0357.
  Chloroacetic acid <=> Chloroacetaldehyde. Chloroacetaldehyde + NAD+ + H2O <=> Chloroacetic acid + NADH + H+ (R05286, EC 1.2.1.3). Catalysed by aldehyde dehydrogenase (NAD+): Metho_0357.
  Cobalt-precorrin 3 <=> Cobalt-precorrin 4. Cobalt-precorrin 3 + S-Adenosyl-L-methionine <=> Cobalt-precorrin 4 + S-Adenosyl-L-homocysteine (R05809, EC 2.1.1.131). Catalysed by precorrin-3B C17-methyltransferase / cobalt-factor III methyltransferase: Metho_2193.
  (R,R)-Tartaric acid <=> 2-Hydroxy-3-oxosuccinate. (R,R)-Tartaric acid + NAD+ <=> 2-Hydroxy-3-oxosuccinate + NADH + H+ (R06180, EC 1.1.1.93). Catalysed by tartrate dehydrogenase/decarboxylase / D-malate dehydrogenase: Metho_0132.
  (S)-2-Aminobutanoate <=> 2-Oxobutanoate. (S)-2-Aminobutanoate + 2-Oxoglutarate <=> 2-Oxobutanoate + L-Glutamate (R10991, EC 2.6.1.42). Catalysed by branched-chain amino acid aminotransferase: Metho_2300.

## Other genes on the map
  Metho_0164: methyl coenzyme M reductase system, component A2 [K00400]
  Metho_0328: ATPase component of various ABC-type transport systems with duplicated ATPase domain [K00400]
  Metho_0833: ATP synthase, H subunit [K02107]
  Metho_0839: ATP synthase, A subunit [K02117; EC 7.1.2.2, 7.2.2.1]
  Metho_0840: ATP synthase, B subunit [K02118]
  Metho_0837: ATP synthase A1, C subunit [K02119]
  Metho_0841: H(+)-transporting ATP synthase, vacuolar type, subunit D [K02120]
  Metho_0836: archaeal/vacuolar-type H+-ATPase subunit E [K02121]
  Metho_0838: archaeal/vacuolar-type H+-ATPase subunit F [K02122]
  Metho_0834: archaeal/vacuolar-type H+-ATPase subunit I [K02123]
  Metho_0835: ATP synthase subunit C [K02124]
  Metho_1668: methyl-coenzyme M reductase I operon protein C [K03421]
  Metho_1667: methyl-coenzyme M reductase operon protein D [K03422]
  Metho_0518: Cbb3-type cytochrome oxidase, subunit 1 [K15862; EC 7.1.1.9]

## Modules complete in this genome
  Valine/isoleucine biosynthesis, pyruvate => valine / 2-oxobutanoate => isoleucine (M00019)
  Cysteine biosynthesis, serine => cysteine (M00021)
  Tryptophan biosynthesis, chorismate => tryptophan (M00023)
  Methanogenesis, methanol => methane (M00356)
  Methanogenesis, acetate => methane (M00357)
  C10-C20 isoprenoid biosynthesis, bacteria (M00364)
  C10-C20 isoprenoid biosynthesis, archaea (M00365)
  Ornithine biosynthesis, glutamate => ornithine (M00028)
  Adenine ribonucleotide biosynthesis, IMP => ADP,ATP (M00049)
  De novo pyrimidine biosynthesis, glutamine (+ PRPP) => UMP (M00051)
  Pyrimidine ribonucleotide biosynthesis, UMP => UDP/UTP,CDP/CTP (M00052)
  Citrate cycle, first carbon oxidation, oxaloacetate => 2-oxoglutarate (M00010)
  Glycolysis, core module involving three-carbon compounds (M00002)
  PRPP biosynthesis, ribose-5P => PRPP (M00005)
  Glycolysis (Embden-Meyerhof pathway), glucose => pyruvate (M00001)
  Proline biosynthesis, glutamate => proline (M00015)
  F420 biosynthesis, archaea (M00378)
  Isoleucine biosynthesis, pyruvate => 2-oxobutanoate (M00535)
  Acetyl-CoA pathway, CO2 => acetyl-CoA (M00422)
  Methanogenesis, methylamine/dimethylamine/trimethylamine => methane (M00563)
  2-Oxocarboxylic acid chain extension, 2-oxoglutarate => 2-oxoadipate => 2-oxopimelate => 2-oxosuberate (M00608)
  Methanogenesis, CO2 => methane (M00567)
  V/A-type ATPase, prokaryotes (M00159)
  Pentose phosphate pathway, archaea, fructose-6P => ribose-5P (M00580)
  Leucine biosynthesis, 2-oxoisovalerate => 2-oxoisocaproate (M00432)
  Pyruvate oxidation, pyruvate => acetyl-CoA (M00307)
  C5 isoprenoid biosynthesis, mevalonate pathway, archaea (M00849)
  Arginine biosynthesis, ornithine => arginine (M00844)
  Heme biosynthesis, archaea, siroheme => heme (M00847)
  Coenzyme F430 biosynthesis, sirohydrochlorin => coenzyme F430 (M00836)
  Molybdenum cofactor biosynthesis, GTP => molybdenum cofactor (M00880)
  Pentose bisphosphate pathway (nucleoside degradation), archaea, nucleoside/NMP => 3-PGA/glycerone phosphate (M00968)
  UDP-GlcNAc biosynthesis, prokaryotes, Fru-6P => UDP-GlcNAc (M00909)
  Pyridoxal phosphate biosynthesis, R5P + glyceraldehyde-3P + glutamine => pyridoxal-P (M00916)
  Methanofuran biosynthesis (M00935)
  Thiamine salvage pathway, HMP/HET => TMP (M00899)
  UDP-ManNAcA biosynthesis, UDP-GlcNAc => UDP-ManNAcA (M01014)
  GDP-Man biosynthesis, Fru-6P => GDP-Man (M01000)
